Pseudomonas_SEED_model (SystemsBioinformatics/pub-data): Starch and sucrose metabolism
Organism: Pseudomonas putida KT2440
6 reactions and 5 genes.
The model file names no subsystems; reactions are grouped by the subsystem or pathway that their identifiers have in BiGG, VMH, KEGG or MetaCyc, so a group may be only a fragment of its pathway.

1. Maltose alpha D glucosylmutase (R_rxn01134_c0), EC 5.4.99.16
   Maltose ⇌ TRHL  (cytosol_0)
   Genes: PP_2918 or PP_4059
   Note: PROTEIN_ASSOCIATION:(PP_2918 or PP_4059)

2. cellobiose glucohydrolase (R_rxn00020_c0), EC 3.2.1.21
   H2O + CELB → 2 beta-D-Glucose  (cytosol_0)
   Genes: PP_1403
   Note: PROTEIN_ASSOCIATION:PP_1403

3. Amylomaltase maltotriose (R_rxn08126_c0), EC 2.4.1.25, 2.4.1.8, 3.2.1.20
   Maltose + Amylotriose ⇌ Maltotetraose + D-Glucose  (cytosol_0)
   Genes: PP_4052
   Note: PROTEIN_ASSOCIATION:PP_4052

4. Amylomaltase maltotetraose (R_rxn08127_c0), EC 2.4.1.25, 2.4.1.8, 3.2.1.20
   Maltose + Maltotetraose ⇌ D-Glucose + Maltopentaose  (cytosol_0)
   Genes: PP_4052
   Note: PROTEIN_ASSOCIATION:PP_4052

5. Amylomaltase maltopentaose (R_rxn08128_c0), EC 2.4.1.25, 2.4.1.8, 3.2.1.20
   Maltose + Maltopentaose ⇌ D-Glucose + Maltohexaose  (cytosol_0)
   Genes: PP_4052
   Note: PROTEIN_ASSOCIATION:PP_4052

6. GTP alpha D glucose 1 phosphate guanylyltransferase (R_rxn00700_c0), EC 2.7.7.34
   GTP + Glucose-1-phosphate ⇌ PPi + GDP-glucose  (cytosol_0)
   Genes: PP_1902
   Note: PROTEIN_ASSOCIATION:PP_1902

Genes: PP_4052, PP_2918, PP_4059, PP_1403, PP_1902